Isoquinoline alkaloid biosynthesis in Thermotoga lettingae (strain ATCC BAA-301 / DSM 14385 / TMO)
Subsystem of Path2Models BMID000000141493, a genome-scale metabolic model of Thermotoga lettingae (strain ATCC BAA-301 / DSM 14385 / TMO). It holds 2 reactions and 3 genes.
The model assigns no subsystems; reactions are grouped by the KEGG pathway of their KEGG reaction, so a group may be only a fragment of its pathway. Arrows are two-way because the pipeline did not curate directions.

- 2-oxoglutarate + L-tyrosine zwitterion <-> 3-(4-hydroxyphenyl)pyruvate + L-glutamate in the intracellular. L-tyrosine:2-oxoglutarate aminotransferase (EC 2.6.1.1, 2.6.1.5, 2.6.1.57, 2.6.1.9), encoded by Tlet_0297 or Tlet_0495 or Tlet_1241. KEGG R00734.
- H(+) + H2O + dioxygen + L-tyrosine zwitterion <-> H(+) + NH4(+) + 3-(4-hydroxyphenyl)pyruvate + hydrogen peroxide in the intracellular. L-Tyrosine:oxygen oxidoreductase (deaminating) (EC 1.4.3.2), encoded by Tlet_0297 or Tlet_0495 or Tlet_1241. KEGG R00729.

Genes: Tlet_0297, Tlet_0495, Tlet_1241